1262790.0 (lanl/friendlyNets): Sulfur metabolism
Organism: Clostridium sp. CAG:277
3 reactions and 4 genes.
The model file names no subsystems; reactions are grouped by the subsystem or pathway that their identifiers have in BiGG, VMH, KEGG or MetaCyc, so a group may be only a fragment of its pathway.

reaction | equation | compartment | EC | gene rule | PMID
AMP,sulfite:acceptor oxidoreductase (adenosine-5'-phosphosulfate-forming) | FADH2 + APS => FAD + AMP + 2 H+ + Sulfite | cytosol | 1.8.99.2 | CDE70390.1 and CDE70391.1 | -
hydrogen-sulfide:NADP+ oxidoreductase | 3 NADPH + 3 H+ + Sulfite => 3 H2O + 3 NADP + H2S | cytosol | 1.8.1.2, 1.8.2.2 | - | -
adenosine 3',5'-bisphosphate,sulfite:oxidized-thioredoxin oxidoreductase (3'-phosphoadenosine-5'-phosphosulfate -forming) | 3-phosphoadenylylsulfate + trdrd => Adenosine 3-5-bisphosphate + H+ + Sulfite + trdox | cytosol | 1.8.4.8 | CDE70386.1 or CDE69842.1 | -

Genes: CDE70390.1, CDE70391.1, CDE70386.1, CDE69842.1